menaquinol-12 biosynthesis in an organism or community that the file does not name
Subsystem of BO (cumbof/muODE), a genome-scale metabolic model of an organism or community that the file does not name. It holds 3 reactions and 1 gene.

- S-Adenosyl-L-methionine + Demethylphylloquinone => H+ + S-Adenosyl-homocysteine + Vitamin K1 in the cytosol. rxn04674 (EC 2.1.1.163), encoded by CP012938_1_4426.
- S-Adenosyl-L-methionine + 2-Demethylmenaquinol 8 => H+ + S-Adenosyl-homocysteine + Menaquinol 8 in the cytosol. S-adenosylmethione:2-demthylmenaquinole methyltransferase (menaquinone 8) (EC 2.1.1.163), encoded by CP012938_1_4426.
- S-Adenosyl-L-methionine + 2-[(2E,6E,10E,14E,18E)-3,7,11,15,19,23-hexamethyltetracosa-2,6,10,14,18,22-hexaen-1-yl]naphthalene-1,4-diol => H+ + S-Adenosyl-homocysteine + Menaquinol6 in the cytosol. RXN-9220 (EC 2.1.1.163), encoded by CP012938_1_4426.